Pathway: Lipoic acid metabolism - Mycolicibacterium sp. ELW1
KEGG pathway myce00785
Organism: Mycolicibacterium sp. ELW1
Genes are placed on KEGG's reference pathway by orthology. The organism may not use every step.
Only part of this genome's gene assignments is listed here.
Class: Metabolism > Metabolism of cofactors and vitamins

## Glycine cleavage system (module M00621, partly present)
(1) Glycine + Lipoylprotein => [Protein]-S8-aminomethyldihydrolipoyllysine + CO2. Reaction R03425.
(2) [Protein]-S8-aminomethyldihydrolipoyllysine + Tetrahydrofolate <=> Dihydrolipoylprotein + 5,10-Methylenetetrahydrofolate + Ammonia (R04125, EC 2.1.2.10). Catalysed by glycine cleavage system T protein (aminomethyltransferase): gcvT (ACRDU6_15095).
(3) Dihydrolipoylprotein <=> Lipoylprotein. Dihydrolipoylprotein + NAD+ <=> Lipoylprotein + NADH + H+ (R03815, EC 1.8.1.4). Catalysed by dihydrolipoyl dehydrogenase: lpdA (ACRDU6_07020).
(4) From the substrate of step 2: Glycine + Tetrahydrofolate => Ammonia + 5,10-Methylenetetrahydrofolate. Glycine + Tetrahydrofolate + NAD+ <=> 5,10-Methylenetetrahydrofolate + Ammonia + CO2 + NADH + H+ (R01221, EC 1.4.1.27). Catalysed by dihydrolipoyl dehydrogenase: lpdA; glycine cleavage system T protein (aminomethyltransferase): gcvT.

## Further reactions
Pyruvate + Thiamin diphosphate => 2-(alpha-Hydroxyethyl)thiamine diphosphate. Pyruvate + Thiamin diphosphate <=> 2-(alpha-Hydroxyethyl)thiamine diphosphate + CO2 (R00014, EC 1.2.4.1). Catalysed by pyruvate dehydrogenase E1 component: aceE (ACRDU6_14650).
2-(alpha-Hydroxyethyl)thiamine diphosphate + Enzyme N6-(lipoyl)lysine <=> [Dihydrolipoyllysine-residue acetyltransferase] S-acetyldihydrolipoyllysine + Thiamin diphosphate (R03270, EC 1.2.4.1). Catalysed by pyruvate dehydrogenase E1 component: aceE.
Enzyme N6-(dihydrolipoyl)lysine <=> Enzyme N6-(lipoyl)lysine. Enzyme N6-(dihydrolipoyl)lysine + NAD+ <=> Enzyme N6-(lipoyl)lysine + NADH + H+ (R07618, EC 1.8.1.4). Catalysed by dihydrolipoyl dehydrogenase: lpdA.
2-Oxoglutarate + Thiamin diphosphate => 3-Carboxy-1-hydroxypropyl-ThPP. 2-Oxoglutarate + Thiamin diphosphate <=> 3-Carboxy-1-hydroxypropyl-ThPP + CO2 (R00621, EC 1.2.4.2). Catalysed by multifunctional 2-oxoglutarate metabolism enzyme: ACRDU6_11170.
3-Carboxy-1-hydroxypropyl-ThPP + Enzyme N6-(lipoyl)lysine <=> [Dihydrolipoyllysine-residue succinyltransferase] S-succinyldihydrolipoyllysine + Thiamin diphosphate (R03316, EC 1.2.4.2). Catalysed by multifunctional 2-oxoglutarate metabolism enzyme: ACRDU6_11170.
Links Thiamin diphosphate + 3-Methyl-2-oxobutanoic acid and 2-Methyl-1-hydroxypropyl-ThPP. 3-Methyl-2-oxobutanoic acid + Thiamin diphosphate <=> 2-Methyl-1-hydroxypropyl-ThPP + CO2 (R07599, EC 1.2.4.4). Catalysed by 2-oxoisovalerate dehydrogenase E1 component subunit alpha: pdhA (ACRDU6_13115).
Links 2-Methyl-1-hydroxypropyl-ThPP + Enzyme N6-(lipoyl)lysine and Thiamin diphosphate + [Dihydrolipoyllysine-residue (2-methylpropanoyl)transferase] S-(2-methylpropanoyl)dihydrolipoyllysine. 2-Methyl-1-hydroxypropyl-ThPP + Enzyme N6-(lipoyl)lysine <=> [Dihydrolipoyllysine-residue (2-methylpropanoyl)transferase] S-(2-methylpropanoyl)dihydrolipoyllysine + Thiamin diphosphate (R07600, EC 1.2.4.4). Catalysed by 2-oxoisovalerate dehydrogenase E1 component subunit alpha: pdhA.
Links Thiamin diphosphate + 4-Methyl-2-oxopentanoate and 3-Methyl-1-hydroxybutyl-ThPP. 4-Methyl-2-oxopentanoate + Thiamin diphosphate <=> 3-Methyl-1-hydroxybutyl-ThPP + CO2 (R07601, EC 1.2.4.4). Catalysed by 2-oxoisovalerate dehydrogenase E1 component subunit alpha: pdhA.
Links 3-Methyl-1-hydroxybutyl-ThPP + Enzyme N6-(lipoyl)lysine and Thiamin diphosphate + [Dihydrolipoyllysine-residue (2-methylpropanoyl)transferase] S-(3-methylbutanoyl)dihydrolipoyllysine. 3-Methyl-1-hydroxybutyl-ThPP + Enzyme N6-(lipoyl)lysine <=> [Dihydrolipoyllysine-residue (2-methylpropanoyl)transferase] S-(3-methylbutanoyl)dihydrolipoyllysine + Thiamin diphosphate (R07602, EC 1.2.4.4). Catalysed by 2-oxoisovalerate dehydrogenase E1 component subunit alpha: pdhA.
Links Thiamin diphosphate + (S)-3-Methyl-2-oxopentanoic acid and 2-Methyl-1-hydroxybutyl-ThPP. (S)-3-Methyl-2-oxopentanoic acid + Thiamin diphosphate <=> 2-Methyl-1-hydroxybutyl-ThPP + CO2 (R07603, EC 1.2.4.4). Catalysed by 2-oxoisovalerate dehydrogenase E1 component subunit alpha: pdhA.
Links 2-Methyl-1-hydroxybutyl-ThPP + Enzyme N6-(lipoyl)lysine and Thiamin diphosphate + [Dihydrolipoyllysine-residue (2-methylpropanoyl)transferase] S-(2-methylbutanoyl)dihydrolipoyllysine. 2-Methyl-1-hydroxybutyl-ThPP + Enzyme N6-(lipoyl)lysine <=> [Dihydrolipoyllysine-residue (2-methylpropanoyl)transferase] S-(2-methylbutanoyl)dihydrolipoyllysine + Thiamin diphosphate (R07604, EC 1.2.4.4). Catalysed by 2-oxoisovalerate dehydrogenase E1 component subunit alpha: pdhA.
[Dihydrolipoyllysine-residue succinyltransferase] S-succinyldihydrolipoyllysine => Succinyl-CoA + Enzyme N6-(dihydrolipoyl)lysine. Succinyl-CoA + Enzyme N6-(dihydrolipoyl)lysine <=> CoA + [Dihydrolipoyllysine-residue succinyltransferase] S-succinyldihydrolipoyllysine (R02570, EC 2.3.1.61). Catalysed by multifunctional 2-oxoglutarate metabolism enzyme: ACRDU6_11170.
